One subsystem of KBase model GCF_000214785.1, a genome-scale metabolic model of Lactobacillus kefiranofaciens subsp. kefiranofaciens: 3 reactions.
The model file names no subsystems; reactions are grouped by the subsystem or pathway that their identifiers have in BiGG, VMH, KEGG or MetaCyc, so a group may be only a fragment of its pathway.

1. L-Kynurenine hydrolase, EC 3.7.1.3
   L-Alanine + H+ + Anthranilate => H2O + L-Kynurenine  (cytosol)
   KEGG R00987

2. N-Formyl-L-kynurenine amidohydrolase, EC 3.5.1.9
   Formate + H+ + L-Kynurenine => H2O + N-Formylkynurenine  (cytosol)
   KEGG R01959

3. L-tryptophan:oxygen 2,3-oxidoreductase (decyclizing), EC 1.13.11.11, 1.13.11.52
   N-Formylkynurenine => O2 + L-Tryptophan  (cytosol)
   KEGG R00678

Subsystem: Tryptophan metabolism